KBase model GCF_001787335.1: Streptomycin biosynthesis
Organism: Kozakia baliensis
6 reactions and 7 genes.
The model file names no subsystems; reactions are grouped by the subsystem or pathway that their identifiers have in BiGG, VMH, KEGG or MetaCyc, so a group may be only a fragment of its pathway.

1. dTTP:alpha-D-glucose-1-phosphate thymidylyltransferase (rxn01675_c0), EC 2.7.7.24
   Glucose-1-phosphate + TTP ⇌ PPi + dTDPglucose  (cytosol)
   Genes: A0U89_RS00010

2. dTDPglucose 4,6-hydro-lyase (rxn01997_c0), EC 4.2.1.46
   dTDPglucose → H2O + dTDP-4-oxo-6-deoxy-D-glucose  (cytosol)
   Genes: A0U89_RS00005

3. dTDP-4-dehydro-6-deoxy-D-glucose 3,5-epimerase (rxn02000_c0), EC 5.1.3.13
   dTDP-4-oxo-6-deoxy-D-glucose ⇌ dTDP-4-oxo-L-rhamnose  (cytosol)
   Genes: A0U89_RS00015

4. dTDP-6-deoxy-L-mannose:NADP+ 4-oxidoreductase (rxn02003_c0), EC 1.1.1.133
   NADP + dTDP-rhamnose ⇌ NADPH + H+ + dTDP-4-oxo-L-rhamnose  (cytosol)
   Genes: A0U89_RS00020

5. 1D-myo-Inositol 3-phosphate phosphohydrolase (rxn00883_c0), EC 3.1.3.25
   H2O + Inositol 3-phosphate → Phosphate + L-Inositol  (cytosol)
   Genes: A0U89_RS01930 and A0U89_RS08920

6. ATP:D-glucose 6-phosphotransferase (rxn00216_c0), EC 2.7.1.1, 2.7.1.2
   ATP + D-Glucose ⇌ ADP + H+ + D-glucose-6-phosphate  (cytosol)
   Genes: A0U89_RS07340

Genes: A0U89_RS00015, A0U89_RS00005, A0U89_RS00010, A0U89_RS01930, A0U89_RS08920, A0U89_RS07340, A0U89_RS00020